Cardiolipin Biosynthesis CL(13:0/a-13:0/i-19:0/i-20:0) (SMP0196412)

Organism: Homo sapiens
Category: Metabolite Pathway / Metabolic

Reactions among these elements:
1. Dihydroxyacetone phosphate + NADH => Glycerol 3-phosphate + NAD; catalyst: Glycerol-3-phosphate dehydrogenase [NAD(+)], cytoplasmic (GPD1)

Proteins:
Glycerol-3-phosphate dehydrogenase [NAD(+)], cytoplasmic (GPD1, P21695); 1-Acyl-sn-glycerol-3-phosphate acyltransferase epsilon (AGPAT5, Q9NUQ2); Phosphatidate cytidylyltransferase 2 (CDS2, O95674); CDP-diacylglycerol--glycerol-3-phosphate 3-phosphatidyltransferase, mitochondrial (PGS1, Q32NB8); Phosphatidylglycerophosphatase and protein-tyrosine phosphatase 1 (PTPMT1, Q8WUK0); Cardiolipin synthase (CRLS1, Q9UJA2); Glycerol-3-phosphate acyltransferase

Genes in the diagram:
GPAM

Metabolites:
Anteisotridecanoyl-CoA; CDP-DG(i-19:0/i-20:0); Coenzyme A; Cytidine monophosphate; Cytidine triphosphate; Dihydroxyacetone phosphate; Glycerol 3-phosphate; Hydrogen Ion; NAD; NADH; PG(16:0/16:0); Phosphate; Pyrophosphate; Tridecanoyl-CoA; Water

Description:
Cardiolipin (CL) is an important component of the inner mitochondrial membrane where it constitutes about 20% of the total lipid composition. It is essential for the optimal function of numerous enzymes that are involved in mitochondrial energy metabolism (Wikipedia). Cardiolipin biosynthesis occurs mainly in the mitochondria, but there also exists an alternative synthesis route for CDP-diacylglycerol that takes place in the endoplasmic reticulum. This second route may supplement this pathway. All membrane-localized enzymes are coloured dark green in the image. First, dihydroxyacetone phosphate (or glycerone phosphate) from glycolysis is used by the cytosolic enzyme glycerol-3-phosphate dehydrogenase [NAD(+)] to synthesize sn-glycerol 3-phosphate. Second, the mitochondrial outer membrane enzyme glycerol-3-phosphate acyltransferase esterifies an acyl-group to the sn-1 position of sn-glycerol 3-phosphate to form 1-acyl-sn-glycerol 3-phosphate (lysophosphatidic acid or LPA). Third, the enzyme 1-acyl-sn-glycerol-3-phosphate acyltransferase converts LPA into phosphatidic acid (PA or 1,2-diacyl-sn-glycerol 3-phosphate) by esterifying an acyl-group to the sn-2 position of the glycerol backbone. PA is then transferred to the inner mitochondrial membrane to continue cardiolipin synthesis. Fourth, magnesium-dependent phosphatidate cytidylyltransferase catalyzes the conversion of PA into CDP-diacylglycerol. Fifth, CDP-diacylglycerol--glycerol-3-phosphate 3-phosphatidyltransferase synthesizes phosphatidylglycerophosphate (PGP). Sixth, phosphatidylglycerophosphatase and protein-tyrosine phosphatase dephosphorylates PGP to form phosphatidylglycerol (PG). Last, cardiolipin synthase catalyzes the synthesis of cardiolipin by transferring a phosphatidyl group from a second CDP-diacylglycerol to PG. It requires a divalent metal cation cofactor.

References:
PMID 16678169, PMID 21173190, PMID 22409430, PMID 16460752, PMID 24549054, PMID 7772607, PMID 14702039, PMID 17974005